MEint14260Balanced (celawson87/reverseEcology): Histidine Biosynthesis
Organism: an organism or community that the file does not name
5 reactions and 4 genes.

1. L-Histidinol:NAD+ oxidoreductase (rxn02159), EC 1.1.1.23
   NAD + L-Histidinol <-> H+ + NADH + L-Histidinal  (cytoplasm)
   Genes: kb|g.236131.CDS.745

2. L-Histidinal:NAD+ oxidoreductase (rxn00863), EC 1.1.1.23
   NAD + H2O + L-Histidinal -> 2 H+ + NADH + L-Histidine  (cytoplasm)
   Genes: kb|g.236131.CDS.745

3. D-erythro-1-(Imidazol-4-yl)glycerol 3-phosphate hydro-lyase (rxn02473), EC 4.2.1.19
   D-erythro-imidazol-glycerol-phosphate -> H2O + imidazole acetol-phosphate  (cytoplasm)
   Genes: kb|g.236131.CDS.1216

4. 1-(5-Phospho-D-ribosyl)-ATP:pyrophosphate phosphoribosyl-transferase (rxn00789), EC 2.4.2.17
   PPi + Phosphoribosyl-ATP -> ATP + PRPP  (cytoplasm)
   Genes: kb|g.236131.CDS.972

5. Imidazole-glycerol-3-phosphate synthase (rxn03135), EC 2.4.2.-, 4.1.3.-, 4.3.2.10
   H+ + L-Glutamate + AICAR + D-erythro-imidazol-glycerol-phosphate -> L-Glutamine + phosphoribulosylformimino-AICAR-phosphate  (cytoplasm)
   Genes: unknown gene and kb|g.236131.CDS.1217